A KEGG organism pathway
Organism: Chlamydia muridarum Nigg3 (Prokaryotes > Bacteria > Chlamydiota > Chlamydia)
Derived from the reference map by orthology, which does not show that the pathway is active here.

## Reaction sequence 1
(1) D-Fructose 6-phosphate => D-Glucosamine 6-phosphate. L-Glutamine + D-Fructose 6-phosphate <=> L-Glutamate + D-Glucosamine 6-phosphate (R00768, EC 2.6.1.16). Catalysed by glutamine---fructose-6-phosphate transaminase (isomerizing): DNC_01025.
(2) D-Glucosamine 6-phosphate <=> alpha-D-Glucosamine 1-phosphate. alpha-D-Glucosamine 1-phosphate <=> D-Glucosamine 6-phosphate (R02060, EC 5.4.2.10). Catalysed by phosphoglucosamine mutase: glmM (DNC_01020).
(3) alpha-D-Glucosamine 1-phosphate => N-Acetyl-alpha-D-glucosamine 1-phosphate. Acetyl-CoA + alpha-D-Glucosamine 1-phosphate <=> CoA + N-Acetyl-alpha-D-glucosamine 1-phosphate (R05332, EC 2.3.1.157). Catalysed by bifunctional UDP-N-acetylglucosamine pyrophosphorylase / glucosamine-1-phosphate N-acetyltransferase: DNC_04675.
(4) N-Acetyl-alpha-D-glucosamine 1-phosphate => UDP-N-acetyl-alpha-D-glucosamine. UTP + N-Acetyl-alpha-D-glucosamine 1-phosphate <=> Diphosphate + UDP-N-acetyl-alpha-D-glucosamine (R00416, EC 2.7.7.23). Catalysed by UDP-N-acetylglucosamine/UDP-N-acetylgalactosamine diphosphorylase: DNC_00465; bifunctional UDP-N-acetylglucosamine pyrophosphorylase / glucosamine-1-phosphate N-acetyltransferase: DNC_04675.
(5) UDP-N-acetyl-alpha-D-glucosamine => UDP-N-acetyl-3-(1-carboxyvinyl)-D-glucosamine. Phosphoenolpyruvate + UDP-N-acetyl-alpha-D-glucosamine <=> UDP-N-acetyl-3-(1-carboxyvinyl)-D-glucosamine + Orthophosphate (R00660, EC 2.5.1.7). Catalysed by UDP-N-acetylglucosamine 1-carboxyvinyltransferase: DNC_03745.
(6) UDP-N-acetyl-3-(1-carboxyvinyl)-D-glucosamine => UDP-N-acetylmuramate. UDP-N-acetylmuramate + NAD+ <=> UDP-N-acetyl-3-(1-carboxyvinyl)-D-glucosamine + NADH + H+ (R03191, EC 1.3.1.98). Catalysed by UDP-N-acetylmuramate dehydrogenase: DNC_01100. Alternatively: UDP-N-acetylmuramate + NADP+ <=> UDP-N-acetyl-3-(1-carboxyvinyl)-D-glucosamine + NADPH + H+ (R03192, EC 1.3.1.98). Catalysed by UDP-N-acetylmuramate dehydrogenase: DNC_01100.

## Further reactions
- N-Acetyl-alpha-D-galactosamine 1-phosphate <=> UDP-N-acetyl-D-galactosamine. UTP + N-Acetyl-alpha-D-galactosamine 1-phosphate <=> Diphosphate + UDP-N-acetyl-D-galactosamine (R10183, EC 2.7.7.83). Catalysed by UDP-N-acetylglucosamine/UDP-N-acetylgalactosamine diphosphorylase: DNC_00465.
- D-Mannose 6-phosphate <=> D-Mannose 1-phosphate (R01818, EC 5.4.2.8). Catalysed by phosphomannomutase: DNC_02875.
- alpha-D-Glucose 6-phosphate <=> beta-D-Fructose 6-phosphate (R02740, EC 5.3.1.9). Catalysed by glucose-6-phosphate isomerase: DNC_03330.
- alpha-D-Glucose 6-phosphate <=> D-Fructose 6-phosphate (R13199, EC 5.3.1.9). Catalysed by glucose-6-phosphate isomerase: DNC_03330.
- D-Glucose 1-phosphate <=> ADP-glucose. ATP + D-Glucose 1-phosphate <=> Diphosphate + ADP-glucose (R00948, EC 2.7.7.27). Catalysed by glucose-1-phosphate adenylyltransferase: DNC_03935.

The pathway described above: Amino sugar and nucleotide sugar metabolism - Chlamydia muridarum Nigg3
KEGG pathway cmx00520
Class: Metabolism > Glycan biosynthesis and metabolism

## Modules complete in this genome
- UDP-GlcNAc biosynthesis, prokaryotes, Fru-6P => UDP-GlcNAc (M00909)
- UDP-MurNAc biosynthesis, Fru-6P => UDP-MurNAc (M00995)
